MetaCyc:serotonin and melatonin biosynthesis II in an organism or community that the file does not name
Subsystem of Model Exported from COBRA Toolbox (emilpaulitz/PCM), a genome-scale metabolic model of an organism or community that the file does not name. It holds 8 reactions and 2 genes.

1. transport of tryptophan
   L-Tryptophan [chloroplast] => L-Tryptophan [cytosol] + Melatonin biosynthesis ex-/import constraint [chloroplast]

2. transport of 5-methoxytryptamine
   5-Methoxytryptamine [cytosol] + Melatonin biosynthesis ex-/import constraint [chloroplast] => 5-Methoxytryptamine [chloroplast]

3. SNAT reaction producing melatonin
   [FA0705] CoA 2:0 [Acetyl coenzyme A] + 5-Methoxytryptamine + 0.607485 prot_Q7X9V3 => Melatonin + CoA  (chloroplast)
   Genes: At1g32070

4. transport of melatonin
   Melatonin [chloroplast] => Melatonin [cytosol] + Melatonin precursor export pseudo metabolite [chloroplast]

5. transport of serotonin
   Serotonin [cytosol] + Melatonin biosynthesis ex-/import constraint [chloroplast] => Serotonin [chloroplast]

6. acetyl-CoA:aralkylamine N-acetyltransferase, EC 2.3.1.87
   [FA0705] CoA 2:0 [Acetyl coenzyme A] + Serotonin + 0.234352 prot_Q9C666 => N-Acetylserotonin + CoA  (chloroplast)
   Genes: At1g26220
   Note: Imported from aragem model, gpr from Uniprot

7. transport of N-Acetylserotonin
   N-Acetylserotonin [chloroplast] => N-Acetylserotonin [cytosol] + Melatonin precursor export pseudo metabolite [chloroplast]

8. acetyl-CoA:aralkylamine N-acetyltransferase, EC 2.3.1.87
   [FA0705] CoA 2:0 [Acetyl coenzyme A] + Serotonin + 0.307261 prot_Q7X9V3 => N-Acetylserotonin + CoA  (chloroplast)
   Genes: At1g32070
   Note: Imported from aragem model, gpr from Uniprot